# RNA polymerase - Pseudomonas sp. Y39-6
KEGG pathway psyq03020
Organism: Pseudomonas sp. Y39-6 (Prokaryotes > Bacteria > other Gammaproteobacteria > Pseudomonas)
Projected from a reference pathway through KEGG orthologs, so not all of it need apply to this organism.
Class: Genetic Information Processing > Transcription

## Genes
* rpoB (HXW90_28335): (GenBank) DNA-directed RNA polymerase subunit beta [K03043; EC 2.7.7.6]
* rpoC (HXW90_28330): (GenBank) DNA-directed RNA polymerase subunit beta' [K03046; EC 2.7.7.6]
* rpoA (HXW90_28175): (GenBank) DNA-directed RNA polymerase subunit alpha [K03040; EC 2.7.7.6]
* rpoZ (HXW90_30605): (GenBank) DNA-directed RNA polymerase subunit omega [K03060; EC 2.7.7.6]
